Lahtvee2016 - Automatically generated model for S. cerevisiae - etoh60_1 (BioModels MODEL1511100006): Cytosolic fatty acid synthesis
Organism: Saccharomyces cerevisiae
40 reactions.

1. Acetyl-CoA carboxylase, EC 6.4.1.2
   ATP + acetyl-CoA + CO2 + H2O <-> ADP + malonyl-CoA + phosphate  (cytosol)

2. [Acyl-carrier-protein] malonyltransferase, EC 2.3.1.39
   malonyl-CoA + acyl-carrier protein <-> coenzyme A + malonyl-[acp]  (cytosol)

3. 3-oxoacyl-[acyl-carrier-protein] synthase, EC 2.3.1.41
   acetyl-[acp] + malonyl-[acp] -> CO2 + acetoacetyl-[acp] + acyl-carrier protein  (cytosol)

4. 3-oxoacyl-[acyl-carrier-protein] reductase, EC 1.1.1.100
   NADPH + acetoacetyl-[acp] <-> NADP(+) + (R)-3-hydroxybutanoyl-[acp]  (cytosol)

5. 3-hydroxyacyl-[acyl-carrier-protein] dehydrase, EC 4.2.1.61
   (R)-3-hydroxybutanoyl-[acp] -> H2O + trans-but-2-enoyl-[acp]  (cytosol)

6. Enoyl-[acyl-carrier-protein] reductase [NADH], EC 1.3.1.9
   NADPH + trans-but-2-enoyl-[acp] <-> NADP(+) + butyryl-[acp]  (cytosol)

7. Enoyl-[acyl-carrier-protein] reductase [NADH], EC 1.3.1.9
   NADPH + trans-hex-2-enoyl-[acp] <-> NADP(+) + hexanoyl-[acp]  (cytosol)

8. Enoyl-[acyl-carrier-protein] reductase [NADH], EC 1.3.1.9
   NADPH + trans-oct-2-enoyl-[acp] <-> NADP(+) + octanoyl-[acp]  (cytosol)

9. Enoyl-[acyl-carrier-protein] reductase [NADH], EC 1.3.1.9
   NADPH + trans-dec-2-enoyl-[acp] <-> NADP(+) + decanoyl-[acp]  (cytosol)

10. Enoyl-[acyl-carrier-protein] reductase [NADH], EC 1.3.1.9
   NADPH + trans-dodec-2-enoyl-[acp] <-> NADP(+) + dodecanoyl-[acp]  (cytosol)

11. Enoyl-[acyl-carrier-protein] reductase [NADH], EC 1.3.1.9
   NADPH + trans-tetradec-2-enoyl-[acp] <-> NADP(+) + tetradecanoyl-[acp]  (cytosol)

12. Enoyl-[acyl-carrier-protein] reductase [NADH], EC 1.3.1.9
   NADPH + trans-octadec-2-enoyl-[acp] <-> NADP(+) + stearoyl-[acp]  (cytosol)

13. 3-oxoacyl-[acyl-carrier-protein] reductase, EC 1.1.1.100
   NADPH + 3-oxohexanoyl-[acp] <-> NADP(+) + (R)-3-hydroxyhexanoyl-[acp]  (cytosol)

14. 3-hydroxyacyl-[acyl-carrier-protein] dehydrase, EC 4.2.1.61
   (R)-3-hydroxyhexanoyl-[acp] -> H2O + trans-hex-2-enoyl-[acp]  (cytosol)

15. 3-oxoacyl-[acyl-carrier-protein] reductase, EC 1.1.1.100
   NADPH + 3-oxooctanoyl-[acp] <-> NADP(+) + (R)-3-hydroxyoctanoyl-[acp]  (cytosol)

16. 3-hydroxyacyl-[acyl-carrier-protein] dehydrase, EC 4.2.1.61
   (R)-3-hydroxyoctanoyl-[acp] -> H2O + trans-oct-2-enoyl-[acp]  (cytosol)

17. 3-oxoacyl-[acyl-carrier-protein] reductase, EC 1.1.1.100
   NADPH + 3-oxodecanoyl-[acp] <-> NADP(+) + (R)-3-hydroxydecanoyl-[acp]  (cytosol)

18. 3-hydroxyacyl-[acyl-carrier-protein] dehydrase, EC 4.2.1.61
   (R)-3-hydroxydecanoyl-[acp] -> H2O + trans-dec-2-enoyl-[acp]  (cytosol)

19. 3-oxoacyl-[acyl-carrier-protein] reductase, EC 1.1.1.100
   NADPH + 3-oxododecanoyl-[acp] <-> NADP(+) + (R)-3-hydroxydodecanoyl-[acp]  (cytosol)

20. 3-hydroxyacyl-[acyl-carrier-protein] dehydrase, EC 4.2.1.61
   (R)-3-hydroxydodecanoyl-[acp] -> H2O + trans-dodec-2-enoyl-[acp]  (cytosol)

21. 3-oxoacyl-[acyl-carrier-protein] reductase, EC 1.1.1.100
   NADPH + 3-oxotetradecanoyl-[acp] <-> NADP(+) + (R)-3-hydroxytetradecanoyl-[acp]  (cytosol)

22. 3-hydroxyacyl-[acyl-carrier-protein] dehydrase, EC 4.2.1.61
   (R)-3-hydroxytetradecanoyl-[acp] -> H2O + trans-tetradec-2-enoyl-[acp]  (cytosol)

23. 3-oxoacyl-[acyl-carrier-protein] reductase, EC 1.1.1.100
   NADPH + 3-oxostearoyl-[acp] <-> NADP(+) + 3-hydroxyoctadecanoyl-[acp]  (cytosol)

24. 3-hydroxyacyl-[acyl-carrier-protein] dehydrase, EC 4.2.1.61
   3-hydroxyoctadecanoyl-[acp] -> H2O + trans-octadec-2-enoyl-[acp]  (cytosol)

25. [Acyl-carrier-protein] acetyltransferase, EC 2.3.1.38
   coenzyme A + stearoyl-[acp] <-> octadecanoyl-CoA + acyl-carrier protein  (cytosol)

26. [Acyl-carrier-protein] acetyltransferase, EC 2.3.1.38
   coenzyme A + decanoyl-[acp] <-> decanoyl-CoA + acyl-carrier protein  (cytosol)

27. [Acyl-carrier-protein] acetyltransferase, EC 2.3.1.38
   coenzyme A + dodecanoyl-[acp] <-> lauroyl-CoA + acyl-carrier protein  (cytosol)

28. [Acyl-carrier-protein] acetyltransferase, EC 2.3.1.38
   coenzyme A + tetradecanoyl-[acp] <-> myristoyl-CoA + acyl-carrier protein  (cytosol)

29. [Acyl-carrier-protein] acetyltransferase, EC 2.3.1.38
   coenzyme A + hexadecanoyl-[acp] <-> palmitoyl-CoA + acyl-carrier protein  (cytosol)

30. [Acyl-carrier-protein] acetyltransferase, EC 2.3.1.38
   acetyl-CoA + acyl-carrier protein <-> coenzyme A + acetyl-[acp]  (cytosol)

31. Acyl-[acyl-carrier-protein] hydrolase, EC 3.1.2.14
   H2O + stearoyl-[acp] -> stearic acid + acyl-carrier protein  (cytosol)

32. Acyl-[acyl-carrier-protein] hydrolase, EC 3.1.2.14
   H2O + tetradecanoyl-[acp] -> myristic acid + acyl-carrier protein  (cytosol)

33. Acyl-[acyl-carrier-protein] hydrolase, EC 3.1.2.14
   H2O + dodecanoyl-[acp] -> lauric acid + acyl-carrier protein  (cytosol)

34. 3-oxoacyl-[acyl-carrier-protein] synthase, EC 2.3.1.41
   dodecanoyl-[acp] + malonyl-[acp] -> CO2 + 3-oxotetradecanoyl-[acp] + acyl-carrier protein  (cytosol)

35. 3-oxoacyl-[acyl-carrier-protein] synthase, EC 2.3.1.41
   decanoyl-[acp] + malonyl-[acp] -> CO2 + 3-oxododecanoyl-[acp] + acyl-carrier protein  (cytosol)

36. 3-oxoacyl-[acyl-carrier-protein] synthase, EC 2.3.1.41
   malonyl-[acp] + octanoyl-[acp] -> CO2 + 3-oxodecanoyl-[acp] + acyl-carrier protein  (cytosol)

37. 3-oxoacyl-[acyl-carrier-protein] synthase, EC 2.3.1.41
   malonyl-[acp] + hexanoyl-[acp] -> CO2 + 3-oxooctanoyl-[acp] + acyl-carrier protein  (cytosol)

38. 3-oxoacyl-[acyl-carrier-protein] synthase, EC 2.3.1.41
   malonyl-[acp] + butyryl-[acp] -> CO2 + 3-oxohexanoyl-[acp] + acyl-carrier protein  (cytosol)

39. 3-oxoacyl-[acyl-carrier-protein] synthase, EC 2.3.1.41
   hexadecanoyl-[acp] + malonyl-[acp] -> CO2 + 3-oxostearoyl-[acp] + acyl-carrier protein  (cytosol)

40. Acyl-[acyl-carrier-protein] hydrolase, EC 3.1.2.14
   H2O + hexadecanoyl-[acp] -> palmitic acid + acyl-carrier protein  (cytosol)